A KEGG organism pathway
Organism: Chlamydia trachomatis E/11023 (Prokaryotes > Bacteria > Chlamydiota > Chlamydia)
Derived from the reference map by orthology, which does not show that the pathway is active here.

Reactions:
- UDP-N-acetyl-alpha-D-glucosamine => UDP-N-acetyl-3-(1-carboxyvinyl)-D-glucosamine. Phosphoenolpyruvate + UDP-N-acetyl-alpha-D-glucosamine <=> UDP-N-acetyl-3-(1-carboxyvinyl)-D-glucosamine + Orthophosphate (R00660, EC 2.5.1.7). Catalysed by UDP-N-acetylglucosamine 1-carboxyvinyltransferase: E11023_02390.
- UDP-N-acetyl-3-(1-carboxyvinyl)-D-glucosamine => UDP-N-acetylmuramate. UDP-N-acetylmuramate + NAD+ <=> UDP-N-acetyl-3-(1-carboxyvinyl)-D-glucosamine + NADH + H+ (R03191, EC 1.3.1.98). Catalysed by UDP-N-acetylmuramate dehydrogenase: murB (E11023_04420).
- UDP-N-acetylmuramoyl-L-alanine => UDP-N-acetylmuramoyl-L-alanyl-D-glutamate. ATP + UDP-N-acetylmuramoyl-L-alanine + D-Glutamate <=> ADP + Orthophosphate + UDP-N-acetylmuramoyl-L-alanyl-D-glutamate (R02783, EC 6.3.2.9). Catalysed by UDP-N-acetylmuramoylalanine--D-glutamate ligase: murD (E11023_04010).
- UDP-N-acetylmuramoyl-L-alanyl-gamma-D-glutamyl-L-lysine + D-Alanyl-D-alanine => UDPMurNAc(oyl-L-Ala-D-gamma-Glu-L-Lys-D-Ala-D-Ala). ATP + UDP-N-acetylmuramoyl-L-alanyl-gamma-D-glutamyl-L-lysine + D-Alanyl-D-alanine <=> ADP + Orthophosphate + UDPMurNAc(oyl-L-Ala-D-gamma-Glu-L-Lys-D-Ala-D-Ala) (R04573, EC 6.3.2.10). Catalysed by UDP-N-acetylmuramoyl-tripeptide--D-alanyl-D-alanine ligase: E11023_04000.
- UDPMurNAc(oyl-L-Ala-D-gamma-Glu-L-Lys-D-Ala-D-Ala) + di-trans,poly-cis-Undecaprenyl phosphate => MurAc(oyl-L-Ala-D-gamma-Glu-L-Lys-D-Ala-D-Ala)-diphospho-undecaprenol. UDPMurNAc(oyl-L-Ala-D-gamma-Glu-L-Lys-D-Ala-D-Ala) + di-trans,poly-cis-Undecaprenyl phosphate <=> UMP + MurAc(oyl-L-Ala-D-gamma-Glu-L-Lys-D-Ala-D-Ala)-diphospho-undecaprenol (R05629, EC 2.7.8.13). Catalysed by phospho-N-acetylmuramoyl-pentapeptide-transferase: mraY (E11023_04005).
- MurAc(oyl-L-Ala-D-gamma-Glu-L-Lys-D-Ala-D-Ala)-diphospho-undecaprenol => Undecaprenyl-diphospho-N-acetylmuramoyl-(N-acetylglucosamine)-L-alanyl-gamma-D-glutamyl-L-lysyl-D-alanyl-D-alanine. MurAc(oyl-L-Ala-D-gamma-Glu-L-Lys-D-Ala-D-Ala)-diphospho-undecaprenol + UDP-N-acetyl-alpha-D-glucosamine <=> Undecaprenyl-diphospho-N-acetylmuramoyl-(N-acetylglucosamine)-L-alanyl-gamma-D-glutamyl-L-lysyl-D-alanyl-D-alanine + UDP (R05662, EC 2.4.1.227). Catalysed by UDP-N-acetylglucosamine--N-acetylmuramyl-(pentapeptide) pyrophosphoryl-undecaprenol N-acetylglucosamine transferase: murG (E11023_04025).
- UDP-N-acetylmuramoyl-L-alanyl-D-glutamate => UDP-N-acetylmuramoyl-L-alanyl-gamma-D-glutamyl-meso-2,6-diaminopimelate. ATP + UDP-N-acetylmuramoyl-L-alanyl-D-glutamate + meso-2,6-Diaminoheptanedioate <=> ADP + Orthophosphate + UDP-N-acetylmuramoyl-L-alanyl-gamma-D-glutamyl-meso-2,6-diaminopimelate (R02788, EC 6.3.2.13). Catalysed by UDP-N-acetylmuramoyl-L-alanyl-D-glutamate--2,6-diaminopimelate ligase: murE (E11023_01390).
- UDP-N-acetylmuramoyl-L-alanyl-gamma-D-glutamyl-meso-2,6-diaminopimelate + D-Alanyl-D-alanine => UDP-N-acetylmuramoyl-L-alanyl-D-glutamyl-6-carboxy-L-lysyl-D-alanyl-D-alanine. ATP + UDP-N-acetylmuramoyl-L-alanyl-gamma-D-glutamyl-meso-2,6-diaminopimelate + D-Alanyl-D-alanine <=> ADP + Orthophosphate + UDP-N-acetylmuramoyl-L-alanyl-D-glutamyl-6-carboxy-L-lysyl-D-alanyl-D-alanine (R04617, EC 6.3.2.10). Catalysed by UDP-N-acetylmuramoyl-tripeptide--D-alanyl-D-alanine ligase: E11023_04000.
- UDP-N-acetylmuramoyl-L-alanyl-D-glutamyl-6-carboxy-L-lysyl-D-alanyl-D-alanine + di-trans,poly-cis-Undecaprenyl phosphate => Undecaprenyl-diphospho-N-acetylmuramoyl-L-alanyl-D-glutamyl-meso-2,6-diaminopimeloyl-D-alanyl-D-alanine. UDP-N-acetylmuramoyl-L-alanyl-D-glutamyl-6-carboxy-L-lysyl-D-alanyl-D-alanine + di-trans,poly-cis-Undecaprenyl phosphate <=> UMP + Undecaprenyl-diphospho-N-acetylmuramoyl-L-alanyl-D-glutamyl-meso-2,6-diaminopimeloyl-D-alanyl-D-alanine (R05630, EC 2.7.8.13). Catalysed by phospho-N-acetylmuramoyl-pentapeptide-transferase: mraY.
- Undecaprenyl-diphospho-N-acetylmuramoyl-L-alanyl-D-glutamyl-meso-2,6-diaminopimeloyl-D-alanyl-D-alanine => Undecaprenyl-diphospho-N-acetylmuramoyl-(N-acetylglucosamine)-L-alanyl-D-glutamyl-meso-2,6-diaminopimeloyl-D-alanyl-D-alanine. Undecaprenyl-diphospho-N-acetylmuramoyl-L-alanyl-D-glutamyl-meso-2,6-diaminopimeloyl-D-alanyl-D-alanine + UDP-N-acetyl-alpha-D-glucosamine <=> Undecaprenyl-diphospho-N-acetylmuramoyl-(N-acetylglucosamine)-L-alanyl-D-glutamyl-meso-2,6-diaminopimeloyl-D-alanyl-D-alanine + UDP (R05032, EC 2.4.1.227). Catalysed by UDP-N-acetylglucosamine--N-acetylmuramyl-(pentapeptide) pyrophosphoryl-undecaprenol N-acetylglucosamine transferase: murG.
- UDP-N-acetyl-3-(1-carboxyvinyl)-D-glucosamine => UDP-N-acetylmuramate. UDP-N-acetylmuramate + NADP+ <=> UDP-N-acetyl-3-(1-carboxyvinyl)-D-glucosamine + NADPH + H+ (R03192, EC 1.3.1.98). Catalysed by UDP-N-acetylmuramate dehydrogenase: murB.
- D-Alanine <=> D-Alanyl-D-alanine. ATP + 2 D-Alanine <=> ADP + Orthophosphate + D-Alanyl-D-alanine (R01150, EC 6.3.2.4). Catalysed by D-alanine-D-alanine ligase: E11023_04030.
- trans,trans-Farnesyl diphosphate => di-trans,poly-cis-Undecaprenyl diphosphate. trans,trans-Farnesyl diphosphate + 8 Isopentenyl diphosphate <=> di-trans,poly-cis-Undecaprenyl diphosphate + 8 Diphosphate (R06447, EC 2.5.1.31). Catalysed by undecaprenyl diphosphate synthase: E11023_02360.

Other genes on the map:
- E11023_01395: penicillin-binding protein [K03587; EC 3.4.16.4]
- E11023_02895: D-alanyl-D-alanine carboxypeptidase [K07258; EC 3.4.16.4]

Name of this pathway: Peptidoglycan biosynthesis - Chlamydia trachomatis E/11023
KEGG pathway ctg00550
Class: Metabolism > Glycan biosynthesis and metabolism
